One subsystem of 28449.59 (emmamglass/PATHGENN), a genome-scale metabolic model of Neisseria subflava: 3 reactions and 5 genes.
The model file names no subsystems; reactions are grouped by the subsystem or pathway that their identifiers have in BiGG, VMH, KEGG or MetaCyc, so a group may be only a fragment of its pathway.
Identifiers like nsf:FAH66_01885 are KEGG genes, often of other species, which seem to stand in for this genome's matching genes.

1. Chloroacetaldehyde:NAD+ oxidoreductase, EC 1.2.1.-, 1.2.1.3
   2-Chloroethanal + H2O + NAD <-> Chloroacetic acid + NADH + 2 H+  (cytosol)
   Genes: nsf:FAH66_01885

2. cis-3-Chloro-2-propene-1-ol:NAD+ oxidoreductase, EC 1.1.1.1
   cis-3-Chloro-2-propene-1-ol + NAD <-> NADH + H+ + cis-3-Chloroallyl aldehyde  (cytosol)
   Genes: nfv:FAH67_06175 or std:SPPN_10495 or nmt:NMV_1092 or nfv:FAH67_08100

3. rxn06890, EC 1.2.1.3
   cis-3-Chloroallyl aldehyde + H2O -> cis-3-Chloroacrylic acid + 3 H+  (cytosol)
   Genes: nsf:FAH66_01885

Genes: nsf:FAH66_01885, nfv:FAH67_06175, std:SPPN_10495, nmt:NMV_1092, nfv:FAH67_08100

Subsystem: Chloroalkane and chloroalkene degradation